Clostridium difficile CD196 (cgj-tang/MAMBO_MCMC_run): Thiamine metabolism
Organism: Clostridioides difficile CD196
3 reactions and 2 genes.
The model file names no subsystems; reactions are grouped by the subsystem or pathway that their identifiers have in BiGG, VMH, KEGG or MetaCyc, so a group may be only a fragment of its pathway.

1. 4-amino-5-hydroxymethyl-2-methylpyrimidine synthetase
   5-amino-1-(5-phospho-D-ribosyl)imidazole + H2O -> 4-Amino-5-hydroxymethyl-2-methylpyrimidine + glycolaldehyde + 0.5 O2 + phosphate  (cytosol)
   Genes: 645462.11.peg.61 [g99]

2. Thiamin pyrophosphokinase (EC 2.7.6.2), EC 4.2.3.1
   ATP + Thiamin -> AMP + H+ + Thiamine diphosphate  (cytosol)
   Genes: 645462.11.peg.2568 [g730]

3. thiaminase, EC 3.5.99.2
   H2O + Thiamin -> 4-Amino-5-hydroxymethyl-2-methylpyrimidine + 4-Methyl-5-(2-hydroxyethyl)-thiazole + H+  (cytosol)

Genes: 645462.11.peg.61, 645462.11.peg.2568